Biosynthesis of secondary metabolites - Burkholderia ambifaria MC40-6 (part 1 of 3)
KEGG pathway bac01110
Organism: Burkholderia ambifaria MC40-6 (Prokaryotes > Bacteria > Betaproteobacteria > Burkholderia)
Genes are placed on KEGG's reference pathway by orthology. The organism may not use every step.
Class: Organism

[Valine/isoleucine biosynthesis, pyruvate => valine / 2-oxobutanoate => isoleucine (module M00019, complete in this genome)]
(1) Pyruvate <=> (S)-2-Acetolactate. (S)-2-Acetolactate + CO2 <=> 2 Pyruvate (R00226, EC 2.2.1.6). Catalysed by acetolactate synthase I/II/III large subunit: BamMC406_0138, BamMC406_2181, BamMC406_3674, BamMC406_4562; acetolactate synthase I/III small subunit: BamMC406_2180.
(2) (S)-2-Acetolactate <=> 3-Hydroxy-3-methyl-2-oxobutanoic acid (R05071, EC 1.1.1.86). Catalysed by ketol-acid reductoisomerase: BamMC406_2179.
(3) 3-Hydroxy-3-methyl-2-oxobutanoic acid <=> (R)-2,3-Dihydroxy-3-methylbutanoate. (R)-2,3-Dihydroxy-3-methylbutanoate + NADP+ <=> 3-Hydroxy-3-methyl-2-oxobutanoic acid + NADPH + H+ (R04440, EC 1.1.1.86). Catalysed by ketol-acid reductoisomerase: BamMC406_2179.
Alternative to steps 2-3: (S)-2-Acetolactate => (R)-2,3-Dihydroxy-3-methylbutanoate. (R)-2,3-Dihydroxy-3-methylbutanoate + NADP+ <=> (S)-2-Acetolactate + NADPH + H+ (R04439, EC 1.1.1.86). Catalysed by ketol-acid reductoisomerase: BamMC406_2179.
(4) (R)-2,3-Dihydroxy-3-methylbutanoate <=> 3-Methyl-2-oxobutanoic acid. (R)-2,3-Dihydroxy-3-methylbutanoate <=> 3-Methyl-2-oxobutanoic acid + H2O (R04441, EC 4.2.1.9). Catalysed by dihydroxy-acid dehydratase: BamMC406_2379, BamMC406_4027.
(5) 3-Methyl-2-oxobutanoic acid <=> L-Valine. L-Valine + 2-Oxoglutarate <=> 3-Methyl-2-oxobutanoic acid + L-Glutamate (R01214, EC 2.6.1.42). Catalysed by branched-chain amino acid aminotransferase: BamMC406_2551, BamMC406_6122.
(6) New starting compound: 2-Oxobutanoate <=> (S)-2-Aceto-2-hydroxybutanoate. Pyruvate + 2-Oxobutanoate <=> (S)-2-Aceto-2-hydroxybutanoate + CO2 (R08648, EC 2.2.1.6). Catalysed by acetolactate synthase I/II/III large subunit: BamMC406_0138, BamMC406_2181, BamMC406_3674, BamMC406_4562; acetolactate synthase I/III small subunit: BamMC406_2180.
(7) (S)-2-Aceto-2-hydroxybutanoate <=> (R)-3-Hydroxy-3-methyl-2-oxopentanoate (R05069, EC 1.1.1.86). Catalysed by ketol-acid reductoisomerase: BamMC406_2179.
(8) (R)-3-Hydroxy-3-methyl-2-oxopentanoate <=> (R)-2,3-Dihydroxy-3-methylpentanoate. (R)-2,3-Dihydroxy-3-methylpentanoate + NADP+ <=> (R)-3-Hydroxy-3-methyl-2-oxopentanoate + NADPH + H+ (R05068, EC 1.1.1.86). Catalysed by ketol-acid reductoisomerase: BamMC406_2179.
(9) (R)-2,3-Dihydroxy-3-methylpentanoate <=> (S)-3-Methyl-2-oxopentanoic acid. (R)-2,3-Dihydroxy-3-methylpentanoate <=> (S)-3-Methyl-2-oxopentanoic acid + H2O (R05070, EC 4.2.1.9). Catalysed by dihydroxy-acid dehydratase: BamMC406_2379, BamMC406_4027.
(10) (S)-3-Methyl-2-oxopentanoic acid <=> L-Isoleucine. L-Isoleucine + 2-Oxoglutarate <=> (S)-3-Methyl-2-oxopentanoic acid + L-Glutamate (R02199, EC 2.6.1.42). Catalysed by branched-chain amino acid aminotransferase: BamMC406_2551, BamMC406_6122.

[Heme biosynthesis, plants and bacteria, glutamate => heme (module M00121, complete in this genome)]
(1) L-Glutamate <=> L-Glutamyl-tRNA(Glu). tRNA(Glu) + L-Glutamate + ATP <=> L-Glutamyl-tRNA(Glu) + Diphosphate + AMP (R05578, EC 6.1.1.17). Catalysed by glutamyl-tRNA synthetase: BamMC406_1958.
(2) L-Glutamyl-tRNA(Glu) <=> (S)-4-Amino-5-oxopentanoate. L-Glutamyl-tRNA(Glu) + NADPH + H+ <=> (S)-4-Amino-5-oxopentanoate + tRNA(Glu) + NADP+ (R04109, EC 1.2.1.70). Catalysed by glutamyl-tRNA reductase: BamMC406_0441.
(3) (S)-4-Amino-5-oxopentanoate <=> 5-Aminolevulinate. 5-Aminolevulinate <=> (S)-4-Amino-5-oxopentanoate (R02272, EC 5.4.3.8). Catalysed by glutamate-1-semialdehyde 2,1-aminomutase: BamMC406_0831, BamMC406_5454.
(4) 5-Aminolevulinate <=> Porphobilinogen. 2 5-Aminolevulinate <=> Porphobilinogen + 2 H2O (R00036, EC 4.2.1.24). Catalysed by porphobilinogen synthase: BamMC406_0306.
(5) Porphobilinogen <=> Hydroxymethylbilane. 4 Porphobilinogen + H2O <=> Hydroxymethylbilane + 4 Ammonia (R00084, EC 2.5.1.61). Catalysed by hydroxymethylbilane synthase: BamMC406_2334.
(6) Hydroxymethylbilane <=> Uroporphyrinogen III. Hydroxymethylbilane <=> Uroporphyrinogen III + H2O (R03165, EC 4.2.1.75). Catalysed by uroporphyrinogen III methyltransferase / synthase: BamMC406_2333.
(7) Uroporphyrinogen III <=> Coproporphyrinogen III. Uroporphyrinogen III <=> Coproporphyrinogen III + 4 CO2 (R03197, EC 4.1.1.37). Catalysed by uroporphyrinogen decarboxylase: BamMC406_0110.
(8) Coproporphyrinogen III <=> Protoporphyrinogen IX. Coproporphyrinogen III + Oxygen <=> Protoporphyrinogen IX + 2 CO2 + 2 H2O (R03220, EC 1.3.3.3). Catalysed by coproporphyrinogen III oxidase: BamMC406_2213. Alternatively: Coproporphyrinogen III + 2 S-Adenosyl-L-methionine <=> Protoporphyrinogen IX + 2 CO2 + 2 L-Methionine + 2 5'-Deoxyadenosine (R06895, EC 1.3.98.3). Catalysed by oxygen-independent coproporphyrinogen III oxidase: BamMC406_0802.
(9) Protoporphyrinogen IX => Protoporphyrin. Protoporphyrinogen IX + 3 Acceptor <=> Protoporphyrin + 3 Reduced acceptor (R12605, EC 1.3.99.-). Catalysed by protoporphyrinogen IX oxidase: BamMC406_0579.
(10) Protoporphyrin <=> Heme. Protoporphyrin + Fe2+ <=> Heme + 2 H+ (R00310, EC 4.98.1.1). Catalysed by protoporphyrin/coproporphyrin ferrochelatase: BamMC406_0664.

[Riboflavin biosynthesis, plants and bacteria, GTP => riboflavin/FMN/FAD (module M00125, complete in this genome)]
(1) GTP <=> 2,5-Diamino-6-(5-phospho-D-ribosylamino)pyrimidin-4(3H)-one. GTP + 4 H2O <=> Formate + 2,5-Diamino-6-(5-phospho-D-ribosylamino)pyrimidin-4(3H)-one + 2 Orthophosphate (R00425, EC 3.5.4.25). Catalysed by GTP cyclohydrolase II: BamMC406_4586; 3,4-dihydroxy 2-butanone 4-phosphate synthase / GTP cyclohydrolase II: BamMC406_0827.
(2) 2,5-Diamino-6-(5-phospho-D-ribosylamino)pyrimidin-4(3H)-one <=> 5-Amino-6-(5'-phosphoribosylamino)uracil. 2,5-Diamino-6-(5-phospho-D-ribosylamino)pyrimidin-4(3H)-one + H2O <=> 5-Amino-6-(5'-phosphoribosylamino)uracil + Ammonia (R03459, EC 3.5.4.26). Catalysed by diaminohydroxyphosphoribosylaminopyrimidine deaminase / 5-amino-6-(5-phosphoribosylamino)uracil reductase: BamMC406_0830.
(3) 5-Amino-6-(5'-phosphoribosylamino)uracil <=> 5-Amino-6-(5'-phospho-D-ribitylamino)uracil. 5-Amino-6-(5'-phospho-D-ribitylamino)uracil + NADP+ <=> 5-Amino-6-(5'-phosphoribosylamino)uracil + NADPH + H+ (R03458, EC 1.1.1.193). Catalysed by diaminohydroxyphosphoribosylaminopyrimidine deaminase / 5-amino-6-(5-phosphoribosylamino)uracil reductase: BamMC406_0830.
(4) 5-Amino-6-(5'-phospho-D-ribitylamino)uracil <=> 5-Amino-6-(1-D-ribitylamino)uracil. 5-Amino-6-(5'-phospho-D-ribitylamino)uracil + H2O <=> 5-Amino-6-(1-D-ribitylamino)uracil + Orthophosphate (R07280, EC 3.1.3.104). Catalysed by FMN hydrolase / 5-amino-6-(5-phospho-D-ribitylamino)uracil phosphatase: BamMC406_3482.
(5) New starting compound: D-Ribulose 5-phosphate <=> L-3,4-Dihydroxybutan-2-one 4-phosphate. D-Ribulose 5-phosphate <=> L-3,4-Dihydroxybutan-2-one 4-phosphate + Formate (R07281, EC 4.1.99.12). Catalysed by 3,4-dihydroxy 2-butanone 4-phosphate synthase: BamMC406_2606; 3,4-dihydroxy 2-butanone 4-phosphate synthase / GTP cyclohydrolase II: BamMC406_0827.
(6) 5-Amino-6-(1-D-ribitylamino)uracil + L-3,4-Dihydroxybutan-2-one 4-phosphate <=> 6,7-Dimethyl-8-(D-ribityl)lumazine. 5-Amino-6-(1-D-ribitylamino)uracil + L-3,4-Dihydroxybutan-2-one 4-phosphate <=> 6,7-Dimethyl-8-(D-ribityl)lumazine + 2 H2O + Orthophosphate (R04457, EC 2.5.1.78). Catalysed by 6,7-dimethyl-8-ribityllumazine synthase: BamMC406_0826.
(7) 6,7-Dimethyl-8-(D-ribityl)lumazine <=> Riboflavin. 2 6,7-Dimethyl-8-(D-ribityl)lumazine <=> Riboflavin + 5-Amino-6-(1-D-ribitylamino)uracil (R00066, EC 2.5.1.9). Catalysed by riboflavin synthase: BamMC406_0829, BamMC406_3686.
(8) Riboflavin <=> FMN. ATP + Riboflavin <=> ADP + FMN (R00549, EC 2.7.1.26). Catalysed by riboflavin kinase / FMN adenylyltransferase: BamMC406_2429.
(9) FMN <=> FAD. ATP + FMN <=> Diphosphate + FAD (R00161, EC 2.7.7.2). Catalysed by riboflavin kinase / FMN adenylyltransferase: BamMC406_2429.

[Histidine biosynthesis, PRPP => histidine (module M00026, complete in this genome)]
(1) 5-Phospho-alpha-D-ribose 1-diphosphate <=> 1-(5-Phospho-D-ribosyl)-ATP. 1-(5-Phospho-D-ribosyl)-ATP + Diphosphate <=> ATP + 5-Phospho-alpha-D-ribose 1-diphosphate (R01071, EC 2.4.2.17). Catalysed by ATP phosphoribosyltransferase: BamMC406_0351; ATP phosphoribosyltransferase regulatory subunit: BamMC406_1713.
(2) 1-(5-Phospho-D-ribosyl)-ATP <=> Phosphoribosyl-AMP. 1-(5-Phospho-D-ribosyl)-ATP + H2O <=> Phosphoribosyl-AMP + Diphosphate (R04035, EC 3.6.1.31). Catalysed by phosphoribosyl-ATP pyrophosphohydrolase: BamMC406_0360.
(3) Phosphoribosyl-AMP <=> 5-(5-Phospho-D-ribosylaminoformimino)-1-(5-phosphoribosyl)-imidazole-4-carboxamide. Phosphoribosyl-AMP + H2O <=> 5-(5-Phospho-D-ribosylaminoformimino)-1-(5-phosphoribosyl)-imidazole-4-carboxamide (R04037, EC 3.5.4.19). Catalysed by phosphoribosyl-AMP cyclohydrolase: BamMC406_0359.
(4) 5-(5-Phospho-D-ribosylaminoformimino)-1-(5-phosphoribosyl)-imidazole-4-carboxamide <=> N-(5'-Phospho-D-1'-ribulosylformimino)-5-amino-1-(5''-phospho-D-ribosyl)-4-imidazolecarboxamide (R04640, EC 5.3.1.16). Catalysed by phosphoribosylformimino-5-aminoimidazole carboxamide ribotide isomerase: BamMC406_0357.
(5) N-(5'-Phospho-D-1'-ribulosylformimino)-5-amino-1-(5''-phospho-D-ribosyl)-4-imidazolecarboxamide <=> D-erythro-1-(Imidazol-4-yl)glycerol 3-phosphate. N-(5'-Phospho-D-1'-ribulosylformimino)-5-amino-1-(5''-phospho-D-ribosyl)-4-imidazolecarboxamide + L-Glutamine <=> D-erythro-1-(Imidazol-4-yl)glycerol 3-phosphate + 1-(5'-Phosphoribosyl)-5-amino-4-imidazolecarboxamide + L-Glutamate (R04558, EC 4.3.2.10). Catalysed by imidazole glycerol-phosphate synthase subunit HisF: BamMC406_0358; imidazole glycerol-phosphate synthase subunit HisH: BamMC406_0356.
(6) D-erythro-1-(Imidazol-4-yl)glycerol 3-phosphate <=> 3-(Imidazol-4-yl)-2-oxopropyl phosphate. D-erythro-1-(Imidazol-4-yl)glycerol 3-phosphate <=> 3-(Imidazol-4-yl)-2-oxopropyl phosphate + H2O (R03457, EC 4.2.1.19). Catalysed by imidazoleglycerol-phosphate dehydratase: BamMC406_0354.
(7) 3-(Imidazol-4-yl)-2-oxopropyl phosphate <=> L-Histidinol phosphate. L-Histidinol phosphate + 2-Oxoglutarate <=> 3-(Imidazol-4-yl)-2-oxopropyl phosphate + L-Glutamate (R03243, EC 2.6.1.9). Catalysed by histidinol-phosphate aminotransferase: BamMC406_0353, BamMC406_2723.
(8) L-Histidinol phosphate <=> L-Histidinol. Reaction R03013. No gene is listed for this step.
(9) L-Histidinol <=> L-Histidinal. L-Histidinol + NAD+ <=> L-Histidinal + NADH + H+ (R03012, EC 1.1.1.23). Catalysed by histidinol dehydrogenase: BamMC406_0352.
(10) L-Histidinal <=> L-Histidine. L-Histidinal + H2O + NAD+ <=> L-Histidine + NADH + H+ (R01163, EC 1.1.1.23). Catalysed by histidinol dehydrogenase: BamMC406_0352.

[Ubiquinone biosynthesis, prokaryotes, chorismate (+ polyprenyl-PP) => ubiquinol (module M00117, complete in this genome)]
(1) Chorismate <=> 4-Hydroxybenzoate. 4-Hydroxybenzoate + Pyruvate <=> Chorismate (R01302, EC 4.1.3.40). Catalysed by chorismate lyase: BamMC406_2262; chorismate lyase / 3-hydroxybenzoate synthase: BamMC406_2676.
(2) 4-Hydroxybenzoate + all-trans-Polyprenyl diphosphate <=> 4-Hydroxy-3-polyprenylbenzoate. all-trans-Polyprenyl diphosphate + 4-Hydroxybenzoate <=> 4-Hydroxy-3-polyprenylbenzoate + Diphosphate (R05000, EC 2.5.1.39). Catalysed by 4-hydroxybenzoate polyprenyltransferase: BamMC406_0645.
(3) 4-Hydroxy-3-polyprenylbenzoate <=> 2-Polyprenylphenol. 2-Polyprenylphenol + CO2 <=> 4-Hydroxy-3-polyprenylbenzoate (R04985, EC 4.1.1.98). Catalysed by 4-hydroxy-3-polyprenylbenzoate decarboxylase: BamMC406_0822; flavin prenyltransferase: BamMC406_0437.
(4) 2-Polyprenylphenol <=> 2-Polyprenyl-6-hydroxyphenol. 2-Polyprenylphenol + NADPH + H+ + Oxygen <=> 2-Polyprenyl-6-hydroxyphenol + NADP+ + H2O (R08768, EC 1.14.13.240). Catalysed by 2-polyprenylphenol 6-hydroxylase: BamMC406_0454.
(5) 2-Polyprenyl-6-hydroxyphenol <=> 2-Polyprenyl-6-methoxyphenol. 2-Polyprenyl-6-hydroxyphenol + S-Adenosyl-L-methionine <=> 2-Polyprenyl-6-methoxyphenol + S-Adenosyl-L-homocysteine (R08769, EC 2.1.1.222). Catalysed by 2-polyprenyl-6-hydroxyphenyl methylase / 3-demethylubiquinone-9 3-methyltransferase: BamMC406_0918.
(6) 2-Polyprenyl-6-methoxyphenol <=> 2-Methoxy-6-all-trans-polyprenyl-1,4-benzoquinol. 2-Polyprenyl-6-methoxyphenol + Oxygen <=> 2-Methoxy-6-all-trans-polyprenyl-1,4-benzoquinol + H2O (R12658, EC 1.14.13.-). Catalysed by 2-octaprenyl-6-methoxyphenol hydroxylase: BamMC406_0613.
(7) 2-Methoxy-6-all-trans-polyprenyl-1,4-benzoquinol <=> 5-Methoxy-2-methyl-3-(all-trans-polyprenyl)benzene-1,4-diol. S-Adenosyl-L-methionine + 2-Methoxy-6-all-trans-polyprenyl-1,4-benzoquinol <=> S-Adenosyl-L-homocysteine + 5-Methoxy-2-methyl-3-(all-trans-polyprenyl)benzene-1,4-diol (R09737, EC 2.1.1.201). Catalysed by demethylmenaquinone methyltransferase / 2-methoxy-6-polyprenyl-1,4-benzoquinol methylase: BamMC406_2650.
(8) 5-Methoxy-2-methyl-3-(all-trans-polyprenyl)benzene-1,4-diol <=> 3-Demethylubiquinol. 5-Methoxy-2-methyl-3-(all-trans-polyprenyl)benzene-1,4-diol + Reduced acceptor + Oxygen <=> 3-Demethylubiquinol + Acceptor + H2O (R12067, EC 1.14.99.60). Catalysed by 3-demethoxyubiquinol 3-hydroxylase: BamMC406_0478.
(9) 3-Demethylubiquinol <=> Ubiquinol. S-Adenosyl-L-methionine + 3-Demethylubiquinol <=> S-Adenosyl-L-homocysteine + Ubiquinol (R12657, EC 2.1.1.64). Catalysed by 2-polyprenyl-6-hydroxyphenyl methylase / 3-demethylubiquinone-9 3-methyltransferase: BamMC406_0918.

[Shikimate pathway, phosphoenolpyruvate + erythrose-4P => chorismate (module M00022, complete in this genome)]
(1) Phosphoenolpyruvate + D-Erythrose 4-phosphate <=> 2-Dehydro-3-deoxy-D-arabino-heptonate 7-phosphate. Phosphoenolpyruvate + D-Erythrose 4-phosphate + H2O <=> 2-Dehydro-3-deoxy-D-arabino-heptonate 7-phosphate + Orthophosphate (R01826, EC 2.5.1.54). Catalysed by 3-deoxy-7-phosphoheptulonate synthase: BamMC406_0656, BamMC406_5436.
(2) 2-Dehydro-3-deoxy-D-arabino-heptonate 7-phosphate <=> 3-Dehydroquinate. 2-Dehydro-3-deoxy-D-arabino-heptonate 7-phosphate <=> 3-Dehydroquinate + Orthophosphate (R03083, EC 4.2.3.4). Catalysed by 3-dehydroquinate synthase: BamMC406_0321.
(3) 3-Dehydroquinate <=> 3-Dehydroshikimate. 3-Dehydroquinate <=> 3-Dehydroshikimate + H2O (R03084, EC 4.2.1.10). Catalysed by 3-dehydroquinate dehydratase II: BamMC406_0532, BamMC406_5193.
(4) 3-Dehydroshikimate <=> Shikimate. Shikimate + NADP+ <=> 3-Dehydroshikimate + NADPH + H+ (R02413, EC 1.1.1.25). Catalysed by shikimate dehydrogenase: BamMC406_0538, BamMC406_6247.
(5) Shikimate <=> Shikimate 3-phosphate. ATP + Shikimate <=> ADP + Shikimate 3-phosphate (R02412, EC 2.7.1.71). Catalysed by shikimate kinase: BamMC406_0320, BamMC406_1639.
(6) Shikimate 3-phosphate <=> 5-O-(1-Carboxyvinyl)-3-phosphoshikimate. Phosphoenolpyruvate + Shikimate 3-phosphate <=> Orthophosphate + 5-O-(1-Carboxyvinyl)-3-phosphoshikimate (R03460, EC 2.5.1.19). Catalysed by 3-phosphoshikimate 1-carboxyvinyltransferase: BamMC406_0925.
(7) 5-O-(1-Carboxyvinyl)-3-phosphoshikimate <=> Chorismate. 5-O-(1-Carboxyvinyl)-3-phosphoshikimate <=> Chorismate + Orthophosphate (R01714, EC 4.2.3.5). Catalysed by chorismate synthase: BamMC406_1381.

[Tryptophan biosynthesis, chorismate => tryptophan (module M00023, complete in this genome)]
(1) Chorismate <=> Anthranilate. Chorismate + Ammonia <=> Anthranilate + Pyruvate + H2O (R00985, EC 4.1.3.27). Catalysed by anthranilate synthase component I: BamMC406_0463; anthranilate synthase component II: BamMC406_0462. Alternatively: Chorismate + L-Glutamine <=> Anthranilate + Pyruvate + L-Glutamate (R00986, EC 4.1.3.27). Catalysed by anthranilate synthase component I: BamMC406_0463; anthranilate synthase component II: BamMC406_0462.
(2) Anthranilate <=> N-(5-Phospho-D-ribosyl)anthranilate. N-(5-Phospho-D-ribosyl)anthranilate + Diphosphate <=> Anthranilate + 5-Phospho-alpha-D-ribose 1-diphosphate (R01073, EC 2.4.2.18). Catalysed by anthranilate phosphoribosyltransferase: BamMC406_0461.
(3) N-(5-Phospho-D-ribosyl)anthranilate <=> 1-(2-Carboxyphenylamino)-1-deoxy-D-ribulose 5-phosphate (R03509, EC 5.3.1.24). Catalysed by phosphoribosylanthranilate isomerase: BamMC406_3852.
(4) 1-(2-Carboxyphenylamino)-1-deoxy-D-ribulose 5-phosphate <=> Indoleglycerol phosphate. 1-(2-Carboxyphenylamino)-1-deoxy-D-ribulose 5-phosphate <=> Indoleglycerol phosphate + CO2 + H2O (R03508, EC 4.1.1.48). Catalysed by indole-3-glycerol phosphate synthase: BamMC406_0460.
(5) Indoleglycerol phosphate <=> L-Tryptophan. L-Serine + Indoleglycerol phosphate <=> L-Tryptophan + D-Glyceraldehyde 3-phosphate + H2O (R02722, EC 4.2.1.20). Catalysed by tryptophan synthase alpha chain: BamMC406_3855; tryptophan synthase beta chain: BamMC406_3853.

[Glyoxylate cycle (module M00012, complete in this genome)]
(1) Acetyl-CoA + Oxaloacetate <=> Citrate. Citrate + CoA <=> Acetyl-CoA + H2O + Oxaloacetate (R00351, EC 2.3.3.1, 2.3.3.5). Catalysed by citrate synthase: BamMC406_2452, BamMC406_3832, BamMC406_6077; 2-methylcitrate synthase: BamMC406_5388.
(2) Citrate <=> cis-Aconitate. Citrate <=> cis-Aconitate + H2O (R01325, EC 4.2.1.3). Catalysed by aconitate hydratase: BamMC406_3821; aconitate hydratase 2 / 2-methylisocitrate dehydratase: BamMC406_6450.
(3) cis-Aconitate <=> Isocitrate. Isocitrate <=> cis-Aconitate + H2O (R01900, EC 4.2.1.3). Catalysed by aconitate hydratase: BamMC406_3821; aconitate hydratase 2 / 2-methylisocitrate dehydratase: BamMC406_6450.
(4) Isocitrate <=> Glyoxylate. Isocitrate <=> Succinate + Glyoxylate (R00479, EC 4.1.3.1). Catalysed by isocitrate/methylisocitrate lyase: BamMC406_1950, BamMC406_4340.
(5) Acetyl-CoA + Glyoxylate <=> (S)-Malate. (S)-Malate + CoA <=> Acetyl-CoA + H2O + Glyoxylate (R00472, EC 2.3.3.9). Catalysed by malate synthase: BamMC406_1954, BamMC406_5495.
(6) (S)-Malate <=> Oxaloacetate. (S)-Malate + NAD+ <=> Oxaloacetate + NADH + H+ (R00342, EC 1.1.1.37). Catalysed by malate dehydrogenase: BamMC406_3825, BamMC406_4642.

[Threonine biosynthesis, aspartate => homoserine => threonine (module M00018, complete in this genome)]
(1) L-Aspartate <=> 4-Phospho-L-aspartate. ATP + L-Aspartate <=> ADP + 4-Phospho-L-aspartate (R00480, EC 2.7.2.4). Catalysed by aspartate kinase: BamMC406_1979.
(2) 4-Phospho-L-aspartate <=> L-Aspartate 4-semialdehyde. L-Aspartate 4-semialdehyde + Orthophosphate + NADP+ <=> 4-Phospho-L-aspartate + NADPH + H+ (R02291, EC 1.2.1.11). Catalysed by aspartate-semialdehyde dehydrogenase: BamMC406_3849.
(3) L-Aspartate 4-semialdehyde <=> L-Homoserine. L-Homoserine + NAD+ <=> L-Aspartate 4-semialdehyde + NADH + H+ (R01773, EC 1.1.1.3). Catalysed by homoserine dehydrogenase: BamMC406_1764, BamMC406_4844. Alternatively: L-Homoserine + NADP+ <=> L-Aspartate 4-semialdehyde + NADPH + H+ (R01775, EC 1.1.1.3). Catalysed by homoserine dehydrogenase: BamMC406_1764, BamMC406_4844.
(4) L-Homoserine <=> O-Phospho-L-homoserine. ATP + L-Homoserine <=> ADP + O-Phospho-L-homoserine (R01771, EC 2.7.1.39). Catalysed by homoserine kinase type II: BamMC406_3764.
(5) O-Phospho-L-homoserine <=> L-Threonine. O-Phospho-L-homoserine + H2O <=> L-Threonine + Orthophosphate (R01466, EC 4.2.3.1). Catalysed by threonine synthase: BamMC406_1763.

[Pantothenate biosynthesis, valine/L-aspartate => pantothenate (module M00119, complete in this genome)]
(1) L-Valine <=> 3-Methyl-2-oxobutanoic acid. Reaction R01214 (BamMC406_2551, BamMC406_6122), as in step 5 of module M00019.
(2) 3-Methyl-2-oxobutanoic acid <=> 2-Dehydropantoate. 5,10-Methylenetetrahydrofolate + 3-Methyl-2-oxobutanoic acid + H2O <=> Tetrahydrofolate + 2-Dehydropantoate (R01226, EC 2.1.2.11). Catalysed by 3-methyl-2-oxobutanoate hydroxymethyltransferase: BamMC406_0674, BamMC406_3396.
(3) 2-Dehydropantoate <=> (R)-Pantoate. (R)-Pantoate + NADP+ <=> 2-Dehydropantoate + NADPH + H+ (R02472, EC 1.1.1.169). Catalysed by 2-dehydropantoate 2-reductase: BamMC406_1845, BamMC406_2457, BamMC406_2500, BamMC406_4726, BamMC406_6133, BamMC406_6243, BamMC406_6482.
(4) New starting compound: L-Aspartate <=> beta-Alanine. L-Aspartate <=> beta-Alanine + CO2 (R00489, EC 4.1.1.11). Catalysed by aspartate 1-decarboxylase: BamMC406_2358.
(5) (R)-Pantoate + beta-Alanine <=> Pantothenate. ATP + (R)-Pantoate + beta-Alanine <=> AMP + Diphosphate + Pantothenate (R02473, EC 6.3.2.1). Catalysed by pantoate--beta-alanine ligase: BamMC406_2357.

[Leucine biosynthesis, 2-oxoisovalerate => 2-oxoisocaproate (module M00432, complete in this genome)]
(1) 3-Methyl-2-oxobutanoic acid + Acetyl-CoA <=> alpha-Isopropylmalate. alpha-Isopropylmalate + CoA <=> Acetyl-CoA + 3-Methyl-2-oxobutanoic acid + H2O (R01213, EC 2.3.3.13). Catalysed by 2-isopropylmalate synthase: BamMC406_2176, BamMC406_2730.
(2) alpha-Isopropylmalate <=> (2R,3S)-3-Isopropylmalate. alpha-Isopropylmalate <=> 2-Isopropylmaleate + H2O (R03968, EC 4.2.1.33). Catalysed by 3-isopropylmalate/(R)-2-methylmalate dehydratase large subunit: BamMC406_3844; 3-isopropylmalate/(R)-2-methylmalate dehydratase small subunit: BamMC406_3846. Then: (2R,3S)-3-Isopropylmalate <=> 2-Isopropylmaleate + H2O (R04001, EC 4.2.1.33). Catalysed by 3-isopropylmalate/(R)-2-methylmalate dehydratase large subunit: BamMC406_3844; 3-isopropylmalate/(R)-2-methylmalate dehydratase small subunit: BamMC406_3846.
(3) (2R,3S)-3-Isopropylmalate => 4-Methyl-2-oxopentanoate. (2R,3S)-3-Isopropylmalate + NAD+ <=> (2S)-2-Isopropyl-3-oxosuccinate + NADH + H+ (R04426, EC 1.1.1.85). Catalysed by 3-isopropylmalate dehydrogenase: BamMC406_3847. Then: 4-Methyl-2-oxopentanoate + CO2 <=> (2S)-2-Isopropyl-3-oxosuccinate (R01652). Non-enzymatic.

[Pyrrolnitrin biosynthesis, tryptophan => pyrrolnitrin (module M00790, complete in this genome)]
(1) L-Tryptophan <=> 7-Chloro-L-tryptophan. L-Tryptophan + FADH2 + Cl- + Oxygen + H+ <=> 7-Chloro-L-tryptophan + FAD + 2 H2O (R09570, EC 1.14.19.9). Catalysed by tryptophan 7-halogenase: BamMC406_5264.
(2) 7-Chloro-L-tryptophan <=> Monodechloroaminopyrrolnitrin. 7-Chloro-L-tryptophan + Oxygen <=> Monodechloroaminopyrrolnitrin + CO2 + 2 H2O (R11105). Catalysed by monodechloroaminopyrrolnitrin synthase: BamMC406_5265.
(3) Monodechloroaminopyrrolnitrin <=> Aminopyrrolnitrin. Monodechloroaminopyrrolnitrin + FADH2 + Cl- + Oxygen + H+ <=> Aminopyrrolnitrin + FAD + 2 H2O (R11106, EC 1.14.19.-). Catalysed by tetracycline 7-halogenase / FADH2 O2-dependent halogenase: BamMC406_5266.
(4) Aminopyrrolnitrin <=> Pyrrolnitrin. Aminopyrrolnitrin + 2 NADPH + 2 Oxygen + 2 H+ <=> Pyrrolnitrin + 2 NADP+ + 2 H2O (R11107, EC 1.14.13.-). Catalysed by aminopyrrolnitrin oxygenase: BamMC406_5267.

[dTDP-L-Rha biosynthesis, Glc-1P => dTDP-L-Rha (module M00793, complete in this genome)]
(1) D-Glucose 1-phosphate <=> dTDP-glucose. dTTP + D-Glucose 1-phosphate <=> Diphosphate + dTDP-glucose (R02328, EC 2.7.7.24). Catalysed by glucose-1-phosphate thymidylyltransferase: BamMC406_0762.
(2) dTDP-glucose <=> dTDP-4-oxo-6-deoxy-D-glucose. dTDP-glucose <=> dTDP-4-oxo-6-deoxy-D-glucose + H2O (R06513, EC 4.2.1.46). Catalysed by dTDP-glucose 4,6-dehydratase: BamMC406_0761.
(3) dTDP-4-oxo-6-deoxy-D-glucose <=> dTDP-4-dehydro-beta-L-rhamnose (R06514, EC 5.1.3.13). Catalysed by dTDP-4-dehydrorhamnose 3,5-epimerase: BamMC406_0763.
(4) dTDP-4-dehydro-beta-L-rhamnose <=> dTDP-L-rhamnose. dTDP-L-rhamnose + NADP+ <=> dTDP-4-dehydro-beta-L-rhamnose + NADPH + H+ (R02777, EC 1.1.1.133). Catalysed by dTDP-4-dehydrorhamnose reductase: BamMC406_0764, BamMC406_5849.

[Phenylalanine biosynthesis, chorismate => phenylpyruvate => phenylalanine (module M00024, complete in this genome)]
(1) Chorismate <=> Prephenate (R01715, EC 5.4.99.5). Catalysed by chorismate mutase: BamMC406_0879; chorismate mutase / prephenate dehydratase: BamMC406_0923.
(2) Prephenate <=> Phenylpyruvate. Prephenate <=> Phenylpyruvate + H2O + CO2 (R01373, EC 4.2.1.51, 4.2.1.91). Catalysed by cyclohexadienyl dehydratase: BamMC406_0109; chorismate mutase / prephenate dehydratase: BamMC406_0923.
(3) Phenylpyruvate <=> L-Phenylalanine. L-Phenylalanine + 2-Oxoglutarate <=> Phenylpyruvate + L-Glutamate (R00694, EC 2.6.1.57, 2.6.1.9). Catalysed by histidinol-phosphate aminotransferase: BamMC406_0353, BamMC406_2723; aromatic-amino-acid transaminase: BamMC406_2076, BamMC406_2128, BamMC406_4233.

[Cysteine biosynthesis, serine => cysteine (module M00021, complete in this genome)]
(1) L-Serine <=> O-Acetyl-L-serine. L-Serine + Acetyl-CoA <=> O-Acetyl-L-serine + CoA (R00586, EC 2.3.1.30). Catalysed by serine O-acetyltransferase: BamMC406_1988, BamMC406_3153.
(2) O-Acetyl-L-serine + Hydrogen sulfide <=> L-Cysteine. O-Acetyl-L-serine + Hydrogen sulfide <=> L-Cysteine + Acetate (R00897, EC 2.5.1.47). Catalysed by cysteine synthase: BamMC406_6147.

[C5 isoprenoid biosynthesis, non-mevalonate pathway (module M00096, partly present)]
(1) D-Glyceraldehyde 3-phosphate + Pyruvate <=> 1-Deoxy-D-xylulose 5-phosphate. Pyruvate + D-Glyceraldehyde 3-phosphate <=> 1-Deoxy-D-xylulose 5-phosphate + CO2 (R05636, EC 2.2.1.7). Catalysed by 1-deoxy-D-xylulose-5-phosphate synthase: BamMC406_3776.
(2) 1-Deoxy-D-xylulose 5-phosphate <=> 2-C-Methyl-D-erythritol 4-phosphate. 2-C-Methyl-D-erythritol 4-phosphate + NADP+ <=> 1-Deoxy-D-xylulose 5-phosphate + NADPH + H+ (R05688, EC 1.1.1.267). Catalysed by 1-deoxy-D-xylulose-5-phosphate reductoisomerase: BamMC406_1915.
(3) 2-C-Methyl-D-erythritol 4-phosphate <=> 4-(Cytidine 5'-diphospho)-2-C-methyl-D-erythritol. 2-C-Methyl-D-erythritol 4-phosphate + CTP <=> 4-(Cytidine 5'-diphospho)-2-C-methyl-D-erythritol + Diphosphate (R05633, EC 2.7.7.60). Catalysed by 2-C-methyl-D-erythritol 4-phosphate cytidylyltransferase: BamMC406_1858.
(4) 4-(Cytidine 5'-diphospho)-2-C-methyl-D-erythritol <=> 2-Phospho-4-(cytidine 5'-diphospho)-2-C-methyl-D-erythritol. 4-(Cytidine 5'-diphospho)-2-C-methyl-D-erythritol + ATP <=> 2-Phospho-4-(cytidine 5'-diphospho)-2-C-methyl-D-erythritol + ADP (R05634, EC 2.7.1.148). Catalysed by 4-diphosphocytidyl-2-C-methyl-D-erythritol kinase: BamMC406_2719.
(5) 2-Phospho-4-(cytidine 5'-diphospho)-2-C-methyl-D-erythritol <=> 2-C-Methyl-D-erythritol 2,4-cyclodiphosphate. 2-Phospho-4-(cytidine 5'-diphospho)-2-C-methyl-D-erythritol <=> 2-C-Methyl-D-erythritol 2,4-cyclodiphosphate + CMP (R05637, EC 4.6.1.12). Catalysed by 2-C-methyl-D-erythritol 2,4-cyclodiphosphate synthase: BamMC406_1857.
(6) 2-C-Methyl-D-erythritol 2,4-cyclodiphosphate <=> 1-Hydroxy-2-methyl-2-butenyl 4-diphosphate. 2-C-Methyl-D-erythritol 2,4-cyclodiphosphate + 2 Reduced ferredoxin <=> 1-Hydroxy-2-methyl-2-butenyl 4-diphosphate + H2O + 2 Oxidized ferredoxin (R08689, EC 1.17.7.1). Catalysed by (E)-4-hydroxy-3-methylbut-2-enyl-diphosphate synthase: BamMC406_1723. Alternatively: 1-Hydroxy-2-methyl-2-butenyl 4-diphosphate + H2O + Oxidized flavodoxin <=> 2-C-Methyl-D-erythritol 2,4-cyclodiphosphate + Reduced flavodoxin (R10859, EC 1.17.7.3). Catalysed by (E)-4-hydroxy-3-methylbut-2-enyl-diphosphate synthase: BamMC406_1723.
(7) 1-Hydroxy-2-methyl-2-butenyl 4-diphosphate <=> Isopentenyl diphosphate. 1-Hydroxy-2-methyl-2-butenyl 4-diphosphate + 2 Reduced ferredoxin + 2 H+ <=> Isopentenyl diphosphate + 2 Oxidized ferredoxin + H2O (R05884, EC 1.17.7.4). Catalysed by 4-hydroxy-3-methylbut-2-en-1-yl diphosphate reductase: BamMC406_2417, BamMC406_5423.
(8) Isopentenyl diphosphate <=> Dimethylallyl diphosphate. Reaction R01123. No gene is listed for this step.

[Lysine biosynthesis, DAP aminotransferase pathway, aspartate => lysine (module M00527, partly present)]
(1) L-Aspartate <=> 4-Phospho-L-aspartate. Reaction R00480 (BamMC406_1979), as in step 1 of module M00018.
(2) 4-Phospho-L-aspartate <=> L-Aspartate 4-semialdehyde. Reaction R02291 (BamMC406_3849), as in step 2 of module M00018.
(3) L-Aspartate 4-semialdehyde <=> (2S,4S)-4-Hydroxy-2,3,4,5-tetrahydrodipicolinate. L-Aspartate 4-semialdehyde + Pyruvate <=> (2S,4S)-4-Hydroxy-2,3,4,5-tetrahydrodipicolinate + H2O (R10147, EC 4.3.3.7). Catalysed by 4-hydroxy-tetrahydrodipicolinate synthase: BamMC406_1385, BamMC406_2005, BamMC406_2856, BamMC406_3229, BamMC406_5442, BamMC406_5966.
(4) (2S,4S)-4-Hydroxy-2,3,4,5-tetrahydrodipicolinate <=> 2,3,4,5-Tetrahydrodipicolinate. 2,3,4,5-Tetrahydrodipicolinate + NAD+ + H2O <=> (2S,4S)-4-Hydroxy-2,3,4,5-tetrahydrodipicolinate + NADH + H+ (R04198, EC 1.17.1.8). Catalysed by 4-hydroxy-tetrahydrodipicolinate reductase: BamMC406_0572. Alternatively: 2,3,4,5-Tetrahydrodipicolinate + NADP+ + H2O <=> (2S,4S)-4-Hydroxy-2,3,4,5-tetrahydrodipicolinate + NADPH + H+ (R04199, EC 1.17.1.8). Catalysed by 4-hydroxy-tetrahydrodipicolinate reductase: BamMC406_0572.
(5) 2,3,4,5-Tetrahydrodipicolinate <=> LL-2,6-Diaminoheptanedioate. Reaction R07613. No gene is listed for this step.
(6) LL-2,6-Diaminoheptanedioate <=> meso-2,6-Diaminoheptanedioate (R02735, EC 5.1.1.7). Catalysed by diaminopimelate epimerase: BamMC406_2994.
(7) meso-2,6-Diaminoheptanedioate <=> L-Lysine. meso-2,6-Diaminoheptanedioate <=> L-Lysine + CO2 (R00451, EC 4.1.1.20). Catalysed by diaminopimelate decarboxylase: BamMC406_4771.

[Ornithine-ammonia cycle (module M00978, partly present)]
(1) Ammonia <=> L-Glutamine. ATP + L-Glutamate + Ammonia <=> ADP + Orthophosphate + L-Glutamine (R00253, EC 6.3.1.2). Catalysed by glutamine synthetase: BamMC406_2059, BamMC406_2079, BamMC406_2903, BamMC406_4806.
(2) L-Glutamine <=> Carbamoyl phosphate. 2 ATP + L-Glutamine + HCO3- + H2O <=> 2 ADP + Orthophosphate + L-Glutamate + Carbamoyl phosphate (R00575, EC 6.3.5.5). Catalysed by carbamoyl-phosphate synthase large subunit: BamMC406_1181; carbamoyl-phosphate synthase small subunit: BamMC406_1179.
(3) Carbamoyl phosphate <=> L-Citrulline. Carbamoyl phosphate + L-Ornithine <=> Orthophosphate + L-Citrulline (R01398, EC 2.1.3.3). Catalysed by ornithine carbamoyltransferase: BamMC406_2472, BamMC406_4538.
